A KEGG organism pathway
Organism: Lacrimispora sinapis (Prokaryotes > Bacteria > Clostridia > Lacrimispora)
The steps and any description are KEGG's general ones. This genome's genes are matched to them by orthology.
Only part of this genome's gene assignments is listed here.

[Reaction sequence 1 (genes listed for only part of it)]
(1) Pantothenate => D-4'-Phosphopantothenate. ATP + Pantothenate <=> ADP + D-4'-Phosphopantothenate (R03018, EC 2.7.1.33). Catalysed by type II pantothenate kinase: coaW (VIG27_17510).
(2) D-4'-Phosphopantothenate => (R)-4'-Phosphopantothenoyl-L-cysteine. Reaction R04230 or R04231.
(3) (R)-4'-Phosphopantothenoyl-L-cysteine => Pantetheine 4'-phosphate. Reaction R03269.
(4) Pantetheine 4'-phosphate => Dephospho-CoA. ATP + Pantetheine 4'-phosphate <=> Diphosphate + Dephospho-CoA (R03035, EC 2.7.7.3). Catalysed by pantetheine-phosphate adenylyltransferase: coaD (VIG27_08870).
(5) Dephospho-CoA => CoA. ATP + Dephospho-CoA <=> ADP + CoA (R00130, EC 2.7.1.24). Catalysed by dephospho-CoA kinase: coaE (VIG27_08155).

[Reaction sequence 2 (genes listed for only part of it)]
(1) L-Glutamate => L-Glutamyl-tRNA(Glu). tRNA(Glu) + L-Glutamate + ATP <=> L-Glutamyl-tRNA(Glu) + Diphosphate + AMP (R05578, EC 6.1.1.17). Catalysed by glutamyl-tRNA synthetase: gltX (VIG27_05345).
(2) L-Glutamyl-tRNA(Glu) => (S)-4-Amino-5-oxopentanoate. L-Glutamyl-tRNA(Glu) + NADPH + H+ <=> (S)-4-Amino-5-oxopentanoate + tRNA(Glu) + NADP+ (R04109, EC 1.2.1.70). Catalysed by glutamyl-tRNA reductase: hemA (VIG27_04195).
(3) (S)-4-Amino-5-oxopentanoate => 5-Aminolevulinate. 5-Aminolevulinate <=> (S)-4-Amino-5-oxopentanoate (R02272, EC 5.4.3.8). Catalysed by glutamate-1-semialdehyde 2,1-aminomutase: hemL (VIG27_04215).
(4) 5-Aminolevulinate => Porphobilinogen. 2 5-Aminolevulinate <=> Porphobilinogen + 2 H2O (R00036, EC 4.2.1.24). Catalysed by porphobilinogen synthase: hemB (VIG27_07300).
(5) Porphobilinogen => Hydroxymethylbilane. 4 Porphobilinogen + H2O <=> Hydroxymethylbilane + 4 Ammonia (R00084, EC 2.5.1.61). Catalysed by hydroxymethylbilane synthase: hemC (VIG27_04205).
(6) Hydroxymethylbilane => Uroporphyrinogen III. Hydroxymethylbilane <=> Uroporphyrinogen III + H2O (R03165, EC 4.2.1.75). Catalysed by uroporphyrinogen III methyltransferase / synthase: cobA (VIG27_04210).
(7) Uroporphyrinogen III => Coproporphyrinogen III. Reaction R03197.
(8) Coproporphyrinogen III => Protoporphyrinogen IX. Reaction R03220 or R06895.
(9) Protoporphyrinogen IX => Protoporphyrin. Reaction R03222 or R09489 or R12605.
(10) Protoporphyrin => Heme. Reaction R00310.

[Reaction sequence 3 (genes listed for only part of it)]
(1) Malonyl-[acyl-carrier protein] => Malonyl-[acp] methyl ester. Reaction R09543.
(2) Malonyl-[acp] methyl ester => 3-Ketoglutaryl-[acp] methyl ester. Malonyl-[acp] methyl ester + Malonyl-[acyl-carrier protein] <=> 3-Ketoglutaryl-[acp] methyl ester + CO2 + Acyl-carrier protein (R10115, EC 2.3.1.179). Catalysed by 3-oxoacyl-[acyl-carrier-protein] synthase II: VIG27_11035.
(3) 3-Ketoglutaryl-[acp] methyl ester => 3-Hydroxyglutaryl-[acp] methyl ester. 3-Ketoglutaryl-[acp] methyl ester + NADPH + H+ <=> 3-Hydroxyglutaryl-[acp] methyl ester + NADP+ (R10116, EC 1.1.1.100). Catalysed by 3-oxoacyl-[acyl-carrier protein] reductase: fabG (VIG27_00175), VIG27_06010.
(4) 3-Hydroxyglutaryl-[acp] methyl ester => Enoylglutaryl-[acp] methyl ester. 3-Hydroxyglutaryl-[acp] methyl ester <=> Enoylglutaryl-[acp] methyl ester + H2O (R10117, EC 4.2.1.59). Catalysed by 3-hydroxyacyl-[acyl-carrier-protein] dehydratase: fabZ (VIG27_00190).
(5) Enoylglutaryl-[acp] methyl ester => Glutaryl-[acp] methyl ester. Reaction R10118.
(6) Glutaryl-[acp] methyl ester => 3-Ketopimeloyl-[acp] methyl ester. Glutaryl-[acp] methyl ester + Malonyl-[acyl-carrier protein] <=> 3-Ketopimeloyl-[acp] methyl ester + CO2 + Acyl-carrier protein (R10119, EC 2.3.1.179). Catalysed by 3-oxoacyl-[acyl-carrier-protein] synthase II: VIG27_11035.
(7) 3-Ketopimeloyl-[acp] methyl ester => 3-Hydroxypimeloyl-[acp] methyl ester. 3-Ketopimeloyl-[acp] methyl ester + NADPH + H+ <=> 3-Hydroxypimeloyl-[acp] methyl ester + NADP+ (R10120, EC 1.1.1.100). Catalysed by 3-oxoacyl-[acyl-carrier protein] reductase: fabG, VIG27_06010.
(8) 3-Hydroxypimeloyl-[acp] methyl ester => Enoylpimeloyl-[acp] methyl ester. 3-Hydroxypimeloyl-[acp] methyl ester <=> Enoylpimeloyl-[acp] methyl ester + H2O (R10121, EC 4.2.1.59). Catalysed by 3-hydroxyacyl-[acyl-carrier-protein] dehydratase: fabZ.
(9) Enoylpimeloyl-[acp] methyl ester => Pimeloyl-[acyl-carrier protein] methyl ester. Reaction R10122.
(10) Pimeloyl-[acyl-carrier protein] methyl ester => Pimeloyl-[acyl-carrier protein]. Reaction R09725.

[Reaction sequence 4 (genes listed for only part of it)]
(1) Sulfur-carrier protein => Adenylyl-[sulfur-carrier protein]. Reaction R07459.
(2) Adenylyl-[sulfur-carrier protein] => Thiocarboxy-[sulfur-carrier protein]. [Enzyme]-S-sulfanylcysteine + Adenylyl-[sulfur-carrier protein] + Reduced acceptor <=> AMP + Thiocarboxy-[sulfur-carrier protein] + [Enzyme]-cysteine + Acceptor (R07461, EC 2.8.1.4). Catalysed by tRNA uracil 4-sulfurtransferase: thiI (VIG27_13135).
(3) New starting compound: L-Tyrosine => Iminoglycine. L-Tyrosine + S-Adenosyl-L-methionine + Reduced acceptor <=> Iminoglycine + 4-Cresol + 5'-Deoxyadenosine + L-Methionine + Acceptor (R10246, EC 4.1.99.19). Catalysed by 2-iminoacetate synthase: hydG (VIG27_10255).
(4) 1-Deoxy-D-xylulose 5-phosphate + Iminoglycine + Thiocarboxy-[sulfur-carrier protein] => 2-[(2R,5Z)-2-Carboxy-4-methylthiazol-5(2H)-ylidene]ethyl phosphate. Reaction R10247.
(5) 2-[(2R,5Z)-2-Carboxy-4-methylthiazol-5(2H)-ylidene]ethyl phosphate => 2-(2-Carboxy-4-methylthiazol-5-yl)ethyl phosphate. Reaction R09977.
(6) New starting compound: Aminoimidazole ribotide => 4-Amino-2-methyl-5-(phosphooxymethyl)pyrimidine. Aminoimidazole ribotide + S-Adenosyl-L-methionine <=> 4-Amino-2-methyl-5-(phosphooxymethyl)pyrimidine + 5'-Deoxyadenosine + L-Methionine + Formate + CO (R03472, EC 4.1.99.17). Catalysed by phosphomethylpyrimidine synthase: thiC (VIG27_14060).
(7) 4-Amino-2-methyl-5-(phosphooxymethyl)pyrimidine => 4-Amino-5-hydroxymethyl-2-methylpyrimidine diphosphate. ATP + 4-Amino-2-methyl-5-(phosphooxymethyl)pyrimidine <=> ADP + 4-Amino-5-hydroxymethyl-2-methylpyrimidine diphosphate (R04509, EC 2.7.4.7). Catalysed by hydroxymethylpyrimidine/phosphomethylpyrimidine kinase: thiD (VIG27_14080).
(8) 4-Amino-5-hydroxymethyl-2-methylpyrimidine diphosphate + 2-(2-Carboxy-4-methylthiazol-5-yl)ethyl phosphate => Thiamin monophosphate. 4-Amino-5-hydroxymethyl-2-methylpyrimidine diphosphate + 2-(2-Carboxy-4-methylthiazol-5-yl)ethyl phosphate <=> Thiamin monophosphate + Diphosphate + CO2 (R10712, EC 2.5.1.3). Catalysed by thiamine-phosphate pyrophosphorylase: thiE (VIG27_14075).
(9) Thiamin monophosphate => Thiamin diphosphate. Reaction R00617.

[Reaction sequence 5 (genes listed for only part of it)]
(1) Tetrahydrofolate => 5,10-Methylenetetrahydrofolate. 5,10-Methylenetetrahydrofolate + Glycine + H2O <=> Tetrahydrofolate + L-Serine (R00945, EC 2.1.2.1). Catalysed by glycine hydroxymethyltransferase: glyA (VIG27_14185).
(2) 5,10-Methylenetetrahydrofolate <=> 5,10-Methenyltetrahydrofolate. Reaction R01220.
(3) 5,10-Methenyltetrahydrofolate <=> 10-Formyltetrahydrofolate. Reaction R01655.
(4) 10-Formyltetrahydrofolate => Tetrahydrofolate. Tetrahydrofolate + Formate + ATP <=> ADP + Orthophosphate + 10-Formyltetrahydrofolate (R00943, EC 6.3.4.3). Catalysed by formate--tetrahydrofolate ligase: VIG27_09175.

[Further reactions]
* Uroporphyrinogen III => Precorrin 2. 2 S-Adenosyl-L-methionine + Uroporphyrinogen III <=> 2 S-Adenosyl-L-homocysteine + Precorrin 2 (R03194, EC 2.1.1.107). Catalysed by uroporphyrinogen III methyltransferase / synthase: cobA.
* Cobalt-sirohydrochlorin => Cobalt-factor III. Cobalt-sirohydrochlorin + S-Adenosyl-L-methionine <=> Cobalt-factor III + S-Adenosyl-L-homocysteine (R05808, EC 2.1.1.151). Catalysed by precorrin-2/cobalt-factor-2 C20-methyltransferase: cobI (VIG27_10300).
* Cobalt-factor III => Cobalt-precorrin 4. S-Adenosyl-L-methionine + Cobalt-factor III + Reduced acceptor <=> S-Adenosyl-L-homocysteine + Cobalt-precorrin 4 + Acceptor (R11580, EC 2.1.1.272). Catalysed by precorrin-3B C17-methyltransferase / cobalt-factor III methyltransferase: cobJ (VIG27_10285).
* Cobalt-precorrin 4 => Cobalt-precorrin 5A. Cobalt-precorrin 4 + S-Adenosyl-L-methionine <=> Cobalt-precorrin 5A + S-Adenosyl-L-homocysteine (R05810, EC 2.1.1.271). Catalysed by precorrin-4/cobalt-precorrin-4 C11-methyltransferase: cobM (VIG27_10295).
* Cobalt-precorrin 5B => Cobalt-precorrin 6. Cobalt-precorrin 5B + S-Adenosyl-L-methionine <=> Cobalt-precorrin 6 + S-Adenosyl-L-homocysteine (R07773, EC 2.1.1.195). Catalysed by cobalt-precorrin-5B (C1)-methyltransferase: cbiD (VIG27_10305).
* Cobalt-precorrin 6 => Cobalt-dihydro-precorrin 6. Cobalt-precorrin 6 + NADH + H+ <=> Cobalt-dihydro-precorrin 6 + NAD+ (R05812, EC 1.3.1.106). Catalysed by precorrin-6A/cobalt-precorrin-6A reductase: cobK (VIG27_10280).
* Isochorismate => 2-Succinyl-5-enolpyruvyl-6-hydroxy-3-cyclohexene-1-carboxylate. Isochorismate + 2-Oxoglutarate <=> 2-Succinyl-5-enolpyruvyl-6-hydroxy-3-cyclohexene-1-carboxylate + CO2 (R08165, EC 2.2.1.9). Catalysed by 2-succinyl-5-enolpyruvyl-6-hydroxy-3-cyclohexene-1-carboxylate synthase: VIG27_14630.
* Precorrin 2 => Precorrin 3A. S-Adenosyl-L-methionine + Precorrin 2 <=> S-Adenosyl-L-homocysteine + Precorrin 3A + H+ (R03948, EC 2.1.1.130). Catalysed by precorrin-2/cobalt-factor-2 C20-methyltransferase: cobI.
* Precorrin 3B => Precorrin 4. S-Adenosyl-L-methionine + Precorrin 3B <=> S-Adenosyl-L-homocysteine + Precorrin 4 (R05180, EC 2.1.1.131). Catalysed by precorrin-3B C17-methyltransferase / cobalt-factor III methyltransferase: cobJ.
* Precorrin 4 => Precorrin 5. S-Adenosyl-L-methionine + Precorrin 4 <=> S-Adenosyl-L-homocysteine + Precorrin 5 (R05181, EC 2.1.1.133). Catalysed by precorrin-4/cobalt-precorrin-4 C11-methyltransferase: cobM.
* Precorrin 6X => Precorrin 6Y. Precorrin 6Y + NADP+ <=> Precorrin 6X + NADPH + H+ (R05150, EC 1.3.1.54). Catalysed by precorrin-6A/cobalt-precorrin-6A reductase: cobK.
* GTP => 2,5-Diamino-6-(5-phospho-D-ribosylamino)pyrimidin-4(3H)-one. GTP + 4 H2O <=> Formate + 2,5-Diamino-6-(5-phospho-D-ribosylamino)pyrimidin-4(3H)-one + 2 Orthophosphate (R00425, EC 3.5.4.25). Catalysed by 3,4-dihydroxy 2-butanone 4-phosphate synthase / GTP cyclohydrolase II: VIG27_06375.
* 2,5-Diamino-6-(5-phospho-D-ribosylamino)pyrimidin-4(3H)-one => 5-Amino-6-(5'-phosphoribosylamino)uracil. 2,5-Diamino-6-(5-phospho-D-ribosylamino)pyrimidin-4(3H)-one + H2O <=> 5-Amino-6-(5'-phosphoribosylamino)uracil + Ammonia (R03459, EC 3.5.4.26). Catalysed by diaminohydroxyphosphoribosylaminopyrimidine deaminase / 5-amino-6-(5-phosphoribosylamino)uracil reductase: ribD (VIG27_06385).
* 5-Amino-6-(5'-phosphoribosylamino)uracil => 5-Amino-6-(5'-phospho-D-ribitylamino)uracil. 5-Amino-6-(5'-phospho-D-ribitylamino)uracil + NADP+ <=> 5-Amino-6-(5'-phosphoribosylamino)uracil + NADPH + H+ (R03458, EC 1.1.1.193). Catalysed by diaminohydroxyphosphoribosylaminopyrimidine deaminase / 5-amino-6-(5-phosphoribosylamino)uracil reductase: ribD.
* D-Ribulose 5-phosphate => L-3,4-Dihydroxybutan-2-one 4-phosphate. D-Ribulose 5-phosphate <=> L-3,4-Dihydroxybutan-2-one 4-phosphate + Formate (R07281, EC 4.1.99.12). Catalysed by 3,4-dihydroxy 2-butanone 4-phosphate synthase / GTP cyclohydrolase II: VIG27_06375.
* 5-Amino-6-(1-D-ribitylamino)uracil + L-3,4-Dihydroxybutan-2-one 4-phosphate => 6,7-Dimethyl-8-(D-ribityl)lumazine. 5-Amino-6-(1-D-ribitylamino)uracil + L-3,4-Dihydroxybutan-2-one 4-phosphate <=> 6,7-Dimethyl-8-(D-ribityl)lumazine + 2 H2O + Orthophosphate (R04457, EC 2.5.1.78). Catalysed by 6,7-dimethyl-8-ribityllumazine synthase: ribE (VIG27_06370).
* Adenosyl cobyrinate hexaamide => Adenosyl cobinamide. ATP + Adenosyl cobyrinate hexaamide + (R)-1-Aminopropan-2-ol <=> ADP + Orthophosphate + Adenosyl cobinamide (R07302, EC 6.3.1.10). Catalysed by adenosylcobinamide-phosphate synthase: cbiB (VIG27_10235).
* Adenosyl cobyrinate hexaamide => Adenosyl cobinamide phosphate. Adenosyl cobyrinate hexaamide + D-1-Aminopropan-2-ol O-phosphate + ATP <=> Adenosyl cobinamide phosphate + ADP + Orthophosphate (R06529, EC 6.3.1.10). Catalysed by adenosylcobinamide-phosphate synthase: cbiB.
* Adenosine-GDP-cobinamide + alpha-Ribazole => Cobamide coenzyme. Cobamide coenzyme + GMP <=> Adenosine-GDP-cobinamide + alpha-Ribazole (R05223, EC 2.7.8.26). Catalysed by adenosylcobinamide-GDP ribazoletransferase: VIG27_10245.
* Nicotinate D-ribonucleotide => Deamino-NAD+. ATP + Nicotinate D-ribonucleotide <=> Diphosphate + Deamino-NAD+ (R03005, EC 2.7.7.18). Catalysed by nicotinate-nucleotide adenylyltransferase: nadD (VIG27_08665).
* D-Fructose 6-phosphate => D-Mannose 6-phosphate. D-Mannose 6-phosphate <=> D-Fructose 6-phosphate (R00772, EC 5.3.1.8). Catalysed by mannose-6-phosphate isomerase: VIG27_11790.
* 2-Oxo-3-hydroxy-4-phosphobutanoate <=> O-Phospho-4-hydroxy-L-threonine. O-Phospho-4-hydroxy-L-threonine + 2-Oxoglutarate <=> 2-Oxo-3-hydroxy-4-phosphobutanoate + L-Glutamate (R05085, EC 2.6.1.52). Catalysed by phosphoserine aminotransferase: serC (VIG27_02825).
* L-Glutamine => Carbamoyl phosphate. 2 ATP + L-Glutamine + HCO3- + H2O <=> 2 ADP + Orthophosphate + L-Glutamate + Carbamoyl phosphate (R00575, EC 6.3.5.5). Catalysed by carbamoyl-phosphate synthase large subunit: carB (VIG27_05230); carbamoyl-phosphate synthase small subunit: VIG27_05225.
* Carbamoyl phosphate => N-Carbamoyl-L-aspartate. Carbamoyl phosphate + L-Aspartate <=> Orthophosphate + N-Carbamoyl-L-aspartate (R01397, EC 2.1.3.2). Catalysed by aspartate carbamoyltransferase catalytic subunit: pyrB (VIG27_09365); aspartate carbamoyltransferase regulatory subunit: VIG27_09370.
* Orotate + 5-Phospho-alpha-D-ribose 1-diphosphate => Orotidine 5'-phosphate. Orotidine 5'-phosphate + Diphosphate <=> Orotate + 5-Phospho-alpha-D-ribose 1-diphosphate (R01870, EC 2.4.2.10). Catalysed by orotate phosphoribosyltransferase: pyrE (VIG27_06710).
* Orotidine 5'-phosphate => UMP. Orotidine 5'-phosphate <=> UMP + CO2 (R00965, EC 4.1.1.23). Catalysed by orotidine-5'-phosphate decarboxylase: pyrF (VIG27_06695).
* Dethiobiotin => Biotin. Dethiobiotin + Sulfur donor + 2 S-Adenosyl-L-methionine + 2 e- + 2 H+ <=> Biotin + 2 L-Methionine + 2 5'-Deoxyadenosine (R01078, EC 2.8.1.6). Catalysed by biotin synthase: bioB (VIG27_12565), hydE (VIG27_15215).
* GTP => (8S)-3',8-Cyclo-7,8-dihydroguanosine 5'-triphosphate. GTP + S-Adenosyl-L-methionine + Reduced acceptor <=> (8S)-3',8-Cyclo-7,8-dihydroguanosine 5'-triphosphate + 5'-Deoxyadenosine + L-Methionine + Acceptor (R09394, EC 4.1.99.22). Catalysed by GTP 3',8-cyclase: moaA (VIG27_11000).
* (8S)-3',8-Cyclo-7,8-dihydroguanosine 5'-triphosphate => Precursor Z. (8S)-3',8-Cyclo-7,8-dihydroguanosine 5'-triphosphate + H2O <=> Precursor Z + Diphosphate (R11372, EC 4.6.1.17). Catalysed by cyclic pyranopterin monophosphate synthase: moaC (VIG27_10970).
* 3-Aminopropanal => beta-Alanine. 3-Aminopropanal + NAD+ + H2O <=> beta-Alanine + NADH + H+ (R00904, EC 1.2.1.3). Catalysed by aldehyde dehydrogenase (NAD+): VIG27_16470.
* N6-(1,2-Dicarboxyethyl)-AMP => AMP. N6-(1,2-Dicarboxyethyl)-AMP <=> Fumarate + AMP (R01083, EC 4.3.2.2). Catalysed by adenylosuccinate lyase: purB (VIG27_06610).
* UMP <=> UDP. ATP + UMP <=> ADP + UDP (R00158, EC 2.7.4.22). Catalysed by uridylate kinase: pyrH (VIG27_07975).
* Fe-coproporphyrin III => Heme. Fe-coproporphyrin III + 2 S-Adenosyl-L-methionine <=> Heme + 2 CO2 + 2 5'-Deoxyadenosine + 2 L-Methionine (R12002, EC 1.3.98.6). Catalysed by AdoMet-dependent heme synthase: nirJ2 (VIG27_06395).
* 4-Methyl-5-(2-phosphooxyethyl)thiazole + 4-Amino-5-hydroxymethyl-2-methylpyrimidine diphosphate => Thiamin monophosphate. 4-Amino-5-hydroxymethyl-2-methylpyrimidine diphosphate + 4-Methyl-5-(2-phosphooxyethyl)thiazole <=> Diphosphate + Thiamin monophosphate (R03223, EC 2.5.1.3). Catalysed by thiamine-phosphate pyrophosphorylase: thiE.
* 4-Amino-5-hydroxymethyl-2-methylpyrimidine => 4-Amino-2-methyl-5-(phosphooxymethyl)pyrimidine. ATP + 4-Amino-5-hydroxymethyl-2-methylpyrimidine <=> ADP + 4-Amino-2-methyl-5-(phosphooxymethyl)pyrimidine (R03471, EC 2.7.1.49). Catalysed by hydroxymethylpyrimidine/phosphomethylpyrimidine kinase: thiD.
* 5-(2-Hydroxyethyl)-4-methylthiazole => 4-Methyl-5-(2-phosphooxyethyl)thiazole. ATP + 5-(2-Hydroxyethyl)-4-methylthiazole <=> ADP + 4-Methyl-5-(2-phosphooxyethyl)thiazole (R04448, EC 2.7.1.50). Catalysed by hydroxyethylthiazole kinase: thiM (VIG27_14070).
* Pyridoxal <=> Pyridoxal phosphate. ATP + Pyridoxal <=> ADP + Pyridoxal phosphate (R00174, EC 2.7.1.35). Catalysed by pyridoxine kinase: VIG27_09100.
* L-Methionine => S-Adenosyl-L-methionine. Orthophosphate + Diphosphate + S-Adenosyl-L-methionine <=> ATP + L-Methionine + H2O (R00177, EC 2.5.1.6). Catalysed by S-adenosylmethionine synthetase: metK (VIG27_15930), metK (VIG27_16770).
* Pyridoxine <=> Pyridoxine phosphate. ATP + Pyridoxine <=> ADP + Pyridoxine phosphate (R01909, EC 2.7.1.35). Catalysed by pyridoxine kinase: VIG27_09100.

The pathway described above: Biosynthesis of cofactors - Lacrimispora sinapis
KEGG pathway lsia01240
Class: Pathway map

[Modules complete in this genome]
* Coenzyme A biosynthesis, pantothenate => CoA (M00120)
